Caprolactam degradation in Alteromonas macleodii (strain Balearic Sea AD45)
Subsystem of Path2Models BMID000000142323, a genome-scale metabolic model of Alteromonas macleodii (strain Balearic Sea AD45). It holds 2 reactions and 4 genes.
The model assigns no subsystems; reactions are grouped by the KEGG pathway of their KEGG reaction, so a group may be only a fragment of its pathway. Arrows are two-way because the pipeline did not curate directions.

- H2O + 2,3-didehydroadipoyl-CoA <=> 3-hydroxyadipyl-CoA in the intracellular. (3S)-3-hydroxyacyl-CoA hydro-lyase (EC 4.2.1.17), encoded by AMBAS45_12430 or AMBAS45_13925 or AMBAS45_02605 or AMBAS45_06015.
- H(+) + NADH(2-) + 3-oxoadipyl-CoA(5-) <=> 3-hydroxyadipyl-CoA + NAD(+) in the intracellular. (S)-3-hydroxyacyl-CoA:NAD+ oxidoreductase (EC 1.1.1.157, 1.1.1.35), encoded by AMBAS45_02605 or AMBAS45_06015.

Genes: AMBAS45_12430, AMBAS45_13925, AMBAS45_02605, AMBAS45_06015